Stilbenoid, diarylheptanoid and gingerol biosynthesis in Thermobispora bispora (strain ATCC 19993 / DSM 43833 / CBS 139.67 / JCM 10125 / NBRC 14880 / R51)
Subsystem of Path2Models BMID000000141770, a genome-scale metabolic model of Thermobispora bispora (strain ATCC 19993 / DSM 43833 / CBS 139.67 / JCM 10125 / NBRC 14880 / R51). It holds 1 reaction and 1 gene.
The model assigns no subsystems; reactions are grouped by the KEGG pathway of their KEGG reaction, so a group may be only a fragment of its pathway. Arrows are two-way because the pipeline did not curate directions.

1. R04257, EC 1.14.-.-
   piceatannol <-> trans-resveratrol  (intracellular)
   Genes: Tbis_2110